Pathway: Galactose metabolism - Pasteurella multocida 36950
KEGG pathway pmp00052
Organism: Pasteurella multocida 36950 (Prokaryotes > Bacteria > other Gammaproteobacteria > Pasteurella)
The steps and any description are KEGG's general ones. This genome's genes are matched to them by orthology.
Class: Metabolism > Carbohydrate metabolism

Galactose degradation, Leloir pathway, galactose => alpha-D-glucose-1P (module M00632, complete in this genome)
Step 1: D-Galactose <=> alpha-D-Galactose (R10619, EC 5.1.3.3). Catalysed by aldose 1-epimerase: galM (Pmu_01260).
Step 2: alpha-D-Galactose => alpha-D-Galactose 1-phosphate. ATP + alpha-D-Galactose <=> ADP + alpha-D-Galactose 1-phosphate (R01092, EC 2.7.1.6). Catalysed by galactokinase: galK (Pmu_01250).
Step 3: alpha-D-Galactose 1-phosphate + UDP-glucose <=> UDP-alpha-D-galactose + D-Glucose 1-phosphate. UDP-glucose + alpha-D-Galactose 1-phosphate <=> D-Glucose 1-phosphate + UDP-alpha-D-galactose (R00955, EC 2.7.7.12). Catalysed by UDPglucose--hexose-1-phosphate uridylyltransferase: galT (Pmu_01240).
Step 4: UDP-alpha-D-galactose <=> UDP-glucose. UDP-glucose <=> UDP-alpha-D-galactose (R00291, EC 5.1.3.2). Catalysed by UDP-glucose 4-epimerase: galE (Pmu_10220).

Further reactions
* D-Tagatose 6-phosphate <=> D-Tagatose 1,6-bisphosphate. D-Tagatose 6-phosphate + ATP <=> D-Tagatose 1,6-bisphosphate + ADP (R03236, EC 2.7.1.11). Catalysed by 6-phosphofructokinase 1: pfkA (Pmu_12510).
* D-Tagatose 6-phosphate <=> D-Tagatose 1,6-bisphosphate. CTP + D-Tagatose 6-phosphate <=> CDP + D-Tagatose 1,6-bisphosphate (R03237, EC 2.7.1.11). Catalysed by 6-phosphofructokinase 1: pfkA.
* D-Tagatose 6-phosphate <=> D-Tagatose 1,6-bisphosphate. UTP + D-Tagatose 6-phosphate <=> UDP + D-Tagatose 1,6-bisphosphate (R03238, EC 2.7.1.11). Catalysed by 6-phosphofructokinase 1: pfkA.
* D-Tagatose 6-phosphate <=> D-Tagatose 1,6-bisphosphate. ITP + D-Tagatose 6-phosphate <=> IDP + D-Tagatose 1,6-bisphosphate (R03239, EC 2.7.1.11). Catalysed by 6-phosphofructokinase 1: pfkA.
* Sucrose => D-Glucose + D-Fructose. Sucrose + H2O <=> D-Fructose + D-Glucose (R00801, EC 3.2.1.26). Catalysed by beta-fructofuranosidase: scrB (Pmu_14860).
* Raffinose => Melibiose. Raffinose + H2O <=> Melibiose + D-Fructose (R02410, EC 3.2.1.26). Catalysed by beta-fructofuranosidase: scrB.
* Stachyose => D-Gal alpha 1->6D-Gal alpha 1->6D-Glucose. Stachyose + H2O <=> D-Gal alpha 1->6D-Gal alpha 1->6D-Glucose + D-Fructose (R03635, EC 3.2.1.26). Catalysed by beta-fructofuranosidase: scrB.
* D-Glucose 1-phosphate <=> UDP-glucose. UTP + D-Glucose 1-phosphate <=> Diphosphate + UDP-glucose (R00289, EC 2.7.7.9). Catalysed by UTP--glucose-1-phosphate uridylyltransferase: galU (Pmu_19500).

Modules complete in this genome
* Galactose degradation, Leloir pathway, galactose => alpha-D-glucose-1P (M00632)
* UDP-Gal biosynthesis, Gal => UDP-Gal (M00554)
